Pathway: Penicillin and cephalosporin biosynthesis - Methylomonas sp. UP202
KEGG pathway meup00311
Organism: Methylomonas sp. UP202 (Prokaryotes > Bacteria > other Gammaproteobacteria > Methylomonas)
Genes are placed on KEGG's reference pathway by orthology. The organism may not use every step.
Only part of this genome's gene assignments is listed here.
Class: Metabolism > Biosynthesis of other secondary metabolites

Penicillins (Penams) and cephalosporins (cephems) are beta-lactam antibiotics containing 6-aminopenicillanate (6-APA) and 7-aminocephalosporanate (7-ACA) nuclei, respectively. 6-APA and 7-ACA are key intermediates for a variety of semisynthetic penicillin and cephalosporin derivatives. Penicillins are produced only by fungi, while cephalosporins (including cephamycins) are produced by fungi and bacteria. Both antibiotics are synthesized from L-2-aminoadipate, L-cysteine and L-valine through a common pathway. It starts with the condensation of these three amino acids by the non-ribosomal peptide synthetase to form the tripeptide delta-(L-2-aminoadipyl)-L-cysteinyl-D-valine (ACV). The linear ACV tripeptide is then converted to bicyclic isopenicillin N by isopenicillin N synthase, in which the beta-lactam ring is formed. Isopenicillin N is the branch point of penicillin and cephalosporin pathways.

Reactions
- Cephalosporin C => Deacetylcephalosporin C. Cephalosporin C + H2O <=> Deacetylcephalosporin C + Acetate (R03062, EC 3.1.1.41). Catalysed by cephalosporin-C deacetylase: QC632_11395.
- Penicillin => 6-Aminopenicillanate. Penicillin + H2O <=> Carboxylate + 6-Aminopenicillanate (R02170, EC 3.5.1.11). Catalysed by penicillin G amidase: QC632_05775, QC632_24295.
